Glycolysis / Gluconeogenesis in an organism or community that the file does not name
Subsystem of target_model_Cluster34_linaridin_t1pks (kaist-sbml/gem), a genome-scale metabolic model of an organism or community that the file does not name. It holds 7 reactions and 5 genes.

- Protein + alpha-Arbutin ⇌ arbutin 6-phosphate + Protein in the cytoplasm. protein-N(pi)-phosphohistidine:arbutin 6-phosphotransferase, encoded by SAP1_RS20335.
- Protein + salicin ⇌ Salicin 6-phosphate + Protein in the cytoplasm. protein-N(pi)-phosphohistidine:salicin 6-phosphotransferase, encoded by SAP1_RS20335.
- D-Glucose + Protein ⇌ Protein + alpha-D-Glucose in the cytoplasm. protein-N(pi)-phosphohistidine:D-glucose 6-phosphotransferase, encoded by SAP1_RS20335.
- alpha-D-Glucose ⇌ beta-D-glucose 6-phosphate(2-) in the cytoplasm. alpha-D-Glucose 6-phosphate ketol-isomerase, encoded by SAP1_RS26110.
- beta-D-fructofuranose 6-phosphate(2-) ⇌ beta-D-glucose 6-phosphate(2-) in the cytoplasm. beta-D-Glucose 6-phosphate ketol-isomerase, encoded by SAP1_RS26110.
- beta-D-fructofuranose 6-phosphate(2-) ⇌ alpha-D-Glucose in the cytoplasm. alpha-D-Glucose 6-phosphate ketol-isomerase, encoded by SAP1_RS26110.
- beta-D-Glucose ⇌ alpha-D-glucose in the cytoplasm. D-glucose 1-epimerase, encoded by SAP1_RS29890 or SAP1_RS29815 or SAP1_RS23435.